Sulfur cycle - Marinobacter sp. CA1
KEGG pathway maca01320
Organism: Marinobacter sp. CA1 (Prokaryotes > Bacteria > other Gammaproteobacteria > Marinobacter)
Genes are placed on KEGG's reference pathway by orthology. The organism may not use every step.
Only part of this genome's gene assignments is listed here.
Class: Pathway map

Sulfur is one of the six most common chemical elements CHNOPS that constitute living organisms. This map shows a biogeochemical cycle of sulfur compounds and how different microorganisms are responsible for chemical transformations under different environments including atmospheric, hydrospheric and lithospheric environments. Details of chemical reactions and responsible enzymes are shown in map00920 for Sulfur metabolism. Here chemical transformations are represented by KEGG modules, including sulfur reduction from elemental sulfur to hydrogen sulfide by sulfur-reducing bacteria and archaea, sulfide oxidation from hydrogen sulfide to elemental sulfur by sulfur-oxidizing phototrophs, sulfur oxidataion from thiosulfate to sulfate by sulfur-oxidizing chemotrophs, dissimilatory sulfate reduction by sulfate-reducing bacteria and archaea, and assimilatory sulfate reduction by both prokaryotes and eukaryotes excluding animals.

## Reactions
- Sulfate => Adenylyl sulfate. ATP + Sulfate <=> Diphosphate + Adenylyl sulfate (R00529, EC 2.7.7.4). Catalysed by sulfate adenylyltransferase subunit 1: cysN (J2887_14455); sulfate adenylyltransferase subunit 2: cysD (J2887_14450).
- Adenylyl sulfate => 3'-Phosphoadenylyl sulfate. ATP + Adenylyl sulfate <=> ADP + 3'-Phosphoadenylyl sulfate (R00509, EC 2.7.1.25). Catalysed by adenylylsulfate kinase: cysC (J2887_14090).
